Fatty acid degradation - Klebsiella pneumoniae 30660/NJST258_1
KEGG pathway kpa00071
Organism: Klebsiella pneumoniae 30660/NJST258_1 (Prokaryotes > Bacteria > Enterobacteria > Klebsiella)
Derived from the reference map by orthology, which does not show that the pathway is active here.
Class: Metabolism > Lipid metabolism

beta-Oxidation (module M00087, complete in this genome):
1. Palmitoyl-CoA => trans-Hexadec-2-enoyl-CoA. Palmitoyl-CoA + FAD <=> trans-Hexadec-2-enoyl-CoA + FADH2 (R01279, EC 1.3.99.-). Catalysed by acyl-CoA dehydrogenase: KPNJ1_04485.
2. trans-Hexadec-2-enoyl-CoA <=> (S)-3-Hydroxyhexadecanoyl-CoA. (S)-3-Hydroxyhexadecanoyl-CoA <=> trans-Hexadec-2-enoyl-CoA + H2O (R04738, EC 4.2.1.17). Catalysed by enoyl-CoA hydratase: KPNJ1_03023; 3-hydroxyacyl-CoA dehydrogenase / enoyl-CoA hydratase / 3-hydroxybutyryl-CoA epimerase: KPNJ1_01615; 3-hydroxyacyl-CoA dehydrogenase / enoyl-CoA hydratase / 3-hydroxybutyryl-CoA epimerase / enoyl-CoA isomerase: KPNJ1_05254.
3. (S)-3-Hydroxyhexadecanoyl-CoA <=> 3-Oxopalmitoyl-CoA. (S)-3-Hydroxyhexadecanoyl-CoA + NAD+ <=> 3-Oxopalmitoyl-CoA + NADH + H+ (R04737, EC 1.1.1.35). Catalysed by 3-hydroxyacyl-CoA dehydrogenase / enoyl-CoA hydratase / 3-hydroxybutyryl-CoA epimerase: KPNJ1_01615; 3-hydroxyacyl-CoA dehydrogenase / enoyl-CoA hydratase / 3-hydroxybutyryl-CoA epimerase / enoyl-CoA isomerase: KPNJ1_05254.
4. 3-Oxopalmitoyl-CoA <=> Tetradecanoyl-CoA + Acetyl-CoA. Tetradecanoyl-CoA + Acetyl-CoA <=> CoA + 3-Oxopalmitoyl-CoA (R03991, EC 2.3.1.16). Catalysed by acetyl-CoA acyltransferase: KPNJ1_01613, KPNJ1_05255.
5. Tetradecanoyl-CoA => trans-Tetradec-2-enoyl-CoA. Tetradecanoyl-CoA + FAD <=> trans-Tetradec-2-enoyl-CoA + FADH2 (R03990, EC 1.3.99.-). Catalysed by acyl-CoA dehydrogenase: KPNJ1_04485.
6. trans-Tetradec-2-enoyl-CoA <=> (S)-3-Hydroxytetradecanoyl-CoA. (S)-3-Hydroxytetradecanoyl-CoA <=> trans-Tetradec-2-enoyl-CoA + H2O (R04740, EC 4.2.1.17). Catalysed by enoyl-CoA hydratase: KPNJ1_03023; 3-hydroxyacyl-CoA dehydrogenase / enoyl-CoA hydratase / 3-hydroxybutyryl-CoA epimerase: KPNJ1_01615; 3-hydroxyacyl-CoA dehydrogenase / enoyl-CoA hydratase / 3-hydroxybutyryl-CoA epimerase / enoyl-CoA isomerase: KPNJ1_05254.
7. (S)-3-Hydroxytetradecanoyl-CoA <=> 3-Oxotetradecanoyl-CoA. (S)-3-Hydroxytetradecanoyl-CoA + NAD+ <=> 3-Oxotetradecanoyl-CoA + NADH (R04739, EC 1.1.1.35). Catalysed by 3-hydroxyacyl-CoA dehydrogenase / enoyl-CoA hydratase / 3-hydroxybutyryl-CoA epimerase: KPNJ1_01615; 3-hydroxyacyl-CoA dehydrogenase / enoyl-CoA hydratase / 3-hydroxybutyryl-CoA epimerase / enoyl-CoA isomerase: KPNJ1_05254.
8. 3-Oxotetradecanoyl-CoA <=> Lauroyl-CoA + Acetyl-CoA. Lauroyl-CoA + Acetyl-CoA <=> CoA + 3-Oxotetradecanoyl-CoA (R03858, EC 2.3.1.16). Catalysed by acetyl-CoA acyltransferase: KPNJ1_01613, KPNJ1_05255.
9. Lauroyl-CoA => 2-trans-Dodecenoyl-CoA. Lauroyl-CoA + FAD <=> 2-trans-Dodecenoyl-CoA + FADH2 (R03857, EC 1.3.99.-). Catalysed by acyl-CoA dehydrogenase: KPNJ1_04485.
10. 2-trans-Dodecenoyl-CoA <=> (S)-3-Hydroxydodecanoyl-CoA. (S)-3-Hydroxydodecanoyl-CoA <=> 2-trans-Dodecenoyl-CoA + H2O (R04170, EC 4.2.1.17). Catalysed by enoyl-CoA hydratase: KPNJ1_03023; 3-hydroxyacyl-CoA dehydrogenase / enoyl-CoA hydratase / 3-hydroxybutyryl-CoA epimerase: KPNJ1_01615; 3-hydroxyacyl-CoA dehydrogenase / enoyl-CoA hydratase / 3-hydroxybutyryl-CoA epimerase / enoyl-CoA isomerase: KPNJ1_05254.
11. (S)-3-Hydroxydodecanoyl-CoA <=> 3-Oxododecanoyl-CoA. (S)-3-Hydroxydodecanoyl-CoA + NAD+ <=> 3-Oxododecanoyl-CoA + NADH + H+ (R04741, EC 1.1.1.35). Catalysed by 3-hydroxyacyl-CoA dehydrogenase / enoyl-CoA hydratase / 3-hydroxybutyryl-CoA epimerase: KPNJ1_01615; 3-hydroxyacyl-CoA dehydrogenase / enoyl-CoA hydratase / 3-hydroxybutyryl-CoA epimerase / enoyl-CoA isomerase: KPNJ1_05254.
12. 3-Oxododecanoyl-CoA <=> Decanoyl-CoA + Acetyl-CoA. Decanoyl-CoA + Acetyl-CoA <=> CoA + 3-Oxododecanoyl-CoA (R04742, EC 2.3.1.16). Catalysed by acetyl-CoA acyltransferase: KPNJ1_01613, KPNJ1_05255.
13. Decanoyl-CoA => trans-Dec-2-enoyl-CoA. Decanoyl-CoA + FAD <=> trans-Dec-2-enoyl-CoA + FADH2 (R04754, EC 1.3.99.-). Catalysed by acyl-CoA dehydrogenase: KPNJ1_04485.
14. trans-Dec-2-enoyl-CoA <=> (S)-Hydroxydecanoyl-CoA. (S)-Hydroxydecanoyl-CoA <=> trans-Dec-2-enoyl-CoA + H2O (R04744, EC 4.2.1.17). Catalysed by enoyl-CoA hydratase: KPNJ1_03023; 3-hydroxyacyl-CoA dehydrogenase / enoyl-CoA hydratase / 3-hydroxybutyryl-CoA epimerase: KPNJ1_01615; 3-hydroxyacyl-CoA dehydrogenase / enoyl-CoA hydratase / 3-hydroxybutyryl-CoA epimerase / enoyl-CoA isomerase: KPNJ1_05254.
15. (S)-Hydroxydecanoyl-CoA <=> 3-Oxodecanoyl-CoA. Reaction R04743. No gene is listed for this step.
16. 3-Oxodecanoyl-CoA <=> Octanoyl-CoA + Acetyl-CoA. Octanoyl-CoA + Acetyl-CoA <=> CoA + 3-Oxodecanoyl-CoA (R03778, EC 2.3.1.16). Catalysed by acetyl-CoA acyltransferase: KPNJ1_01613, KPNJ1_05255.
17. Octanoyl-CoA => trans-Oct-2-enoyl-CoA. Octanoyl-CoA + FAD <=> trans-Oct-2-enoyl-CoA + FADH2 (R03777, EC 1.3.99.-). Catalysed by acyl-CoA dehydrogenase: KPNJ1_04485.
18. trans-Oct-2-enoyl-CoA <=> (S)-3-Hydroxyoctanoyl-CoA. (S)-3-Hydroxyoctanoyl-CoA <=> trans-Oct-2-enoyl-CoA + H2O (R04746, EC 4.2.1.17). Catalysed by enoyl-CoA hydratase: KPNJ1_03023; 3-hydroxyacyl-CoA dehydrogenase / enoyl-CoA hydratase / 3-hydroxybutyryl-CoA epimerase: KPNJ1_01615; 3-hydroxyacyl-CoA dehydrogenase / enoyl-CoA hydratase / 3-hydroxybutyryl-CoA epimerase / enoyl-CoA isomerase: KPNJ1_05254.
19. (S)-3-Hydroxyoctanoyl-CoA <=> 3-Oxooctanoyl-CoA. (S)-3-Hydroxyoctanoyl-CoA + NAD+ <=> 3-Oxooctanoyl-CoA + NADH + H+ (R04745, EC 1.1.1.35). Catalysed by 3-hydroxyacyl-CoA dehydrogenase / enoyl-CoA hydratase / 3-hydroxybutyryl-CoA epimerase: KPNJ1_01615; 3-hydroxyacyl-CoA dehydrogenase / enoyl-CoA hydratase / 3-hydroxybutyryl-CoA epimerase / enoyl-CoA isomerase: KPNJ1_05254.
20. 3-Oxooctanoyl-CoA <=> Hexanoyl-CoA + Acetyl-CoA. Hexanoyl-CoA + Acetyl-CoA <=> CoA + 3-Oxooctanoyl-CoA (R04747, EC 2.3.1.16). Catalysed by acetyl-CoA acyltransferase: KPNJ1_01613, KPNJ1_05255.
21. Hexanoyl-CoA => trans-Hex-2-enoyl-CoA. Hexanoyl-CoA + FAD <=> trans-Hex-2-enoyl-CoA + FADH2 (R04751, EC 1.3.99.-). Catalysed by acyl-CoA dehydrogenase: KPNJ1_04485.
22. trans-Hex-2-enoyl-CoA <=> (S)-Hydroxyhexanoyl-CoA. (S)-Hydroxyhexanoyl-CoA <=> trans-Hex-2-enoyl-CoA + H2O (R04749, EC 4.2.1.17). Catalysed by enoyl-CoA hydratase: KPNJ1_03023; 3-hydroxyacyl-CoA dehydrogenase / enoyl-CoA hydratase / 3-hydroxybutyryl-CoA epimerase: KPNJ1_01615; 3-hydroxyacyl-CoA dehydrogenase / enoyl-CoA hydratase / 3-hydroxybutyryl-CoA epimerase / enoyl-CoA isomerase: KPNJ1_05254.
23. (S)-Hydroxyhexanoyl-CoA <=> 3-Oxohexanoyl-CoA. (S)-Hydroxyhexanoyl-CoA + NAD+ <=> 3-Oxohexanoyl-CoA + NADH + H+ (R04748, EC 1.1.1.35). Catalysed by 3-hydroxyacyl-CoA dehydrogenase / enoyl-CoA hydratase / 3-hydroxybutyryl-CoA epimerase: KPNJ1_01615; 3-hydroxyacyl-CoA dehydrogenase / enoyl-CoA hydratase / 3-hydroxybutyryl-CoA epimerase / enoyl-CoA isomerase: KPNJ1_05254.
24. 3-Oxohexanoyl-CoA <=> Butanoyl-CoA + Acetyl-CoA. Acetyl-CoA + Butanoyl-CoA <=> CoA + 3-Oxohexanoyl-CoA (R01177, EC 2.3.1.16, 2.3.1.9). Catalysed by acetyl-CoA C-acetyltransferase: KPNJ1_00974, KPNJ1_02415, KPNJ1_02792; acetyl-CoA acyltransferase: KPNJ1_01613, KPNJ1_05255.
25. Butanoyl-CoA => Crotonoyl-CoA. Butanoyl-CoA + FAD <=> FADH2 + Crotonoyl-CoA (R01175, EC 1.3.99.-). Catalysed by acyl-CoA dehydrogenase: KPNJ1_04485.
26. Crotonoyl-CoA <=> (S)-3-Hydroxybutanoyl-CoA. (S)-3-Hydroxybutanoyl-CoA <=> Crotonoyl-CoA + H2O (R03026, EC 4.2.1.17). Catalysed by enoyl-CoA hydratase: KPNJ1_03023; 3-hydroxyacyl-CoA dehydrogenase / enoyl-CoA hydratase / 3-hydroxybutyryl-CoA epimerase: KPNJ1_01615; 3-hydroxyacyl-CoA dehydrogenase / enoyl-CoA hydratase / 3-hydroxybutyryl-CoA epimerase / enoyl-CoA isomerase: KPNJ1_05254.
27. (S)-3-Hydroxybutanoyl-CoA <=> Acetoacetyl-CoA. (S)-3-Hydroxybutanoyl-CoA + NAD+ <=> Acetoacetyl-CoA + NADH + H+ (R01975, EC 1.1.1.35). Catalysed by 3-hydroxyacyl-CoA dehydrogenase / enoyl-CoA hydratase / 3-hydroxybutyryl-CoA epimerase: KPNJ1_01615; 3-hydroxyacyl-CoA dehydrogenase / enoyl-CoA hydratase / 3-hydroxybutyryl-CoA epimerase / enoyl-CoA isomerase: KPNJ1_05254.
28. Acetoacetyl-CoA <=> Acetyl-CoA. 2 Acetyl-CoA <=> CoA + Acetoacetyl-CoA (R00238, EC 2.3.1.16, 2.3.1.9). Catalysed by acetyl-CoA C-acetyltransferase: KPNJ1_00974, KPNJ1_02415, KPNJ1_02792; acetyl-CoA acyltransferase: KPNJ1_01613, KPNJ1_05255.

Further reactions:
  Hexadecanoic acid <=> Palmitoyl-CoA. ATP + Hexadecanoic acid + CoA <=> AMP + Palmitoyl-CoA + Diphosphate (R01280, EC 6.2.1.3). Catalysed by long-chain-fatty-acid---CoA ligase: KPNJ1_02105.
  (S)-3-Hydroxybutanoyl-CoA <=> (R)-3-Hydroxybutanoyl-CoA (R03276, EC 5.1.2.3). Catalysed by 3-hydroxyacyl-CoA dehydrogenase / enoyl-CoA hydratase / 3-hydroxybutyryl-CoA epimerase: KPNJ1_01615; 3-hydroxyacyl-CoA dehydrogenase / enoyl-CoA hydratase / 3-hydroxybutyryl-CoA epimerase / enoyl-CoA isomerase: KPNJ1_05254.
  Acyl-carrier protein + Long-chain fatty acid <=> Long-chain acyl-[acyl-carrier protein]. ATP + Long-chain fatty acid + Acyl-carrier protein <=> AMP + Diphosphate + Long-chain acyl-[acyl-carrier protein] (R01406, EC 6.2.1.20). Catalysed by acyl-[acyl-carrier-protein]-phospholipid O-acyltransferase / long-chain-fatty-acid--[acyl-carrier-protein] ligase: KPNJ1_00998.
  cis,cis-3,6-Dodecadienoyl-CoA <=> trans,cis-Lauro-2,6-dienoyl-CoA (R04756, EC 5.3.3.8). Catalysed by 3-hydroxyacyl-CoA dehydrogenase / enoyl-CoA hydratase / 3-hydroxybutyryl-CoA epimerase / enoyl-CoA isomerase: KPNJ1_05254.
  Primary alcohol <=> Aldehyde. Primary alcohol + NAD+ <=> Aldehyde + NADH + H+ (R00623, EC 1.1.1.1). Catalysed by alcohol dehydrogenase: KPNJ1_05391; S-(hydroxymethyl)glutathione dehydrogenase / alcohol dehydrogenase: KPNJ1_02518; acetaldehyde dehydrogenase / alcohol dehydrogenase: KPNJ1_02248; alcohol dehydrogenase, propanol-preferring: KPNJ1_02625.
  Oxidized rubredoxin => Reduced rubredoxin. 2 Reduced rubredoxin + NAD+ + H+ <=> 2 Oxidized rubredoxin + NADH (R02000, EC 1.18.1.3). Catalysed by 3-phenylpropionate/trans-cinnamate dioxygenase ferredoxin reductase component: KPNJ1_00868.

Modules complete in this genome:
  beta-Oxidation, acyl-CoA synthesis (M00086)
  beta-Oxidation (M00087)
